# Glyoxylate and dicarboxylate metabolism - Mycobacterium tuberculosis variant microti
KEGG pathway mmic00630
Organism: Mycobacterium tuberculosis variant microti (Prokaryotes > Bacteria > Actinomycetota > Mycobacterium)
Projected from a reference pathway through KEGG orthologs, so not all of it need apply to this organism.
Class: Metabolism > Carbohydrate metabolism

[Glyoxylate cycle (module M00012, complete in this genome)]
1. Acetyl-CoA + Oxaloacetate <=> Citrate. Citrate + CoA <=> Acetyl-CoA + H2O + Oxaloacetate (R00351, EC 2.3.3.1, 2.3.3.5). Catalysed by citrate synthase: RN08_0988, RN08_0998; 2-methylcitrate synthase: RN08_1270.
2. Citrate <=> cis-Aconitate. Citrate <=> cis-Aconitate + H2O (R01325, EC 4.2.1.3). Catalysed by aconitate hydratase A / 2-methylisocitrate dehydratase: RN08_1651, RN08_1652, RN08_1653.
3. cis-Aconitate <=> Isocitrate. Isocitrate <=> cis-Aconitate + H2O (R01900, EC 4.2.1.3). Catalysed by aconitate hydratase A / 2-methylisocitrate dehydratase: RN08_1651, RN08_1652, RN08_1653.
4. Isocitrate => Glyoxylate. Isocitrate <=> Succinate + Glyoxylate (R00479, EC 4.1.3.1). Catalysed by isocitrate/methylisocitrate lyase: RN08_0520, RN08_2127.
5. Acetyl-CoA + Glyoxylate <=> (S)-Malate. (S)-Malate + CoA <=> Acetyl-CoA + H2O + Glyoxylate (R00472, EC 2.3.3.9). Catalysed by malate synthase: RN08_2041.
6. (S)-Malate <=> Oxaloacetate. (S)-Malate + NAD+ <=> Oxaloacetate + NADH + H+ (R00342, EC 1.1.1.37). Catalysed by malate dehydrogenase: RN08_1387.

[Propanoyl-CoA metabolism, propanoyl-CoA => succinyl-CoA (module M00741, complete in this genome)]
1. Propanoyl-CoA => (S)-Methylmalonyl-CoA. ATP + Propanoyl-CoA + HCO3- <=> ADP + Orthophosphate + (S)-Methylmalonyl-CoA (R01859, EC 6.4.1.3). Catalysed by acetyl-CoA/propionyl-CoA/long-chain acyl-CoA carboxylase, biotin carboxylase, biotin carboxyl carrier protein: RN08_3624; acetyl-CoA/propionyl-CoA carboxylase carboxyl transferase subunit: RN08_2495; propionyl-CoA/long-chain acyl-CoA carboxylase carboxyl transferase subunit: RN08_3619; acyl-CoA carboxylase epsilon subunit: RN08_3620.
2. (S)-Methylmalonyl-CoA => (R)-Methylmalonyl-CoA. (R)-Methylmalonyl-CoA <=> (S)-Methylmalonyl-CoA (R02765, EC 5.1.99.1). Catalysed by methylmalonyl-CoA/ethylmalonyl-CoA epimerase: RN08_1481.
3. (R)-Methylmalonyl-CoA <=> Succinyl-CoA (R00833, EC 5.4.99.2). Catalysed by methylmalonyl-CoA mutase: RN08_1673, RN08_1674.

[Further reactions]
- Acetyl-CoA => Acetoacetyl-CoA. 2 Acetyl-CoA <=> CoA + Acetoacetyl-CoA (R00238, EC 2.3.1.9). Catalysed by acetyl-CoA C-acetyltransferase: RN08_0275, RN08_0955, RN08_1018, RN08_1206, RN08_1482, RN08_2072, RN08_3898.
- (2S)-Ethylmalonyl-CoA <=> (2R)-Ethylmalonyl-CoA (R09979, EC 5.1.99.1). Catalysed by methylmalonyl-CoA/ethylmalonyl-CoA epimerase: RN08_1481.
- 2-Phosphoglycolate => Glycolate. 2-Phosphoglycolate + H2O <=> Glycolate + Orthophosphate (R01334, EC 3.1.3.18). Catalysed by phosphoglycolate phosphatase: RN08_2479.
- Glycolate + Oxygen <=> Glyoxylate + Hydrogen peroxide (R00475, EC 1.1.3.15). Catalysed by glycolate dehydrogenase FAD-linked subunit: RN08_1406, RN08_2526.
- Glycine => L-Serine. 5,10-Methylenetetrahydrofolate + Glycine + H2O <=> Tetrahydrofolate + L-Serine (R00945, EC 2.1.2.1). Catalysed by glycine hydroxymethyltransferase: RN08_0083, RN08_1228.
- Glycine => Ammonia. Glycine + Tetrahydrofolate + NAD+ <=> 5,10-Methylenetetrahydrofolate + Ammonia + CO2 + NADH + H+ (R01221, EC 1.4.1.27). Catalysed by glycine cleavage system P protein (glycine dehydrogenase): RN08_2036; dihydrolipoyl dehydrogenase: RN08_0515; glycine cleavage system T protein (aminomethyltransferase): RN08_2454; glycine cleavage system H protein: RN08_2031.
- Oxalyl-CoA => Formyl-CoA. Oxalyl-CoA <=> Formyl-CoA + CO2 (R01908, EC 4.1.1.8). Catalysed by oxalyl-CoA decarboxylase: RN08_0137.
- 2-Oxoglutarate + Glyoxylate => 2-Hydroxy-3-oxoadipate. 2-Hydroxy-3-oxoadipate + CO2 <=> 2-Oxoglutarate + Glyoxylate (R00474, EC 2.2.1.5). Catalysed by multifunctional 2-oxoglutarate metabolism enzyme: RN08_1396.
- Glycolate => Glyoxylate. Glycolate + Acceptor <=> Glyoxylate + Reduced acceptor (R00476, EC 1.1.99.14). Catalysed by glycolate dehydrogenase FAD-linked subunit: RN08_1406, RN08_2526.
- L-Glutamate => L-Glutamine. ATP + L-Glutamate + Ammonia <=> ADP + Orthophosphate + L-Glutamine (R00253, EC 6.3.1.2). Catalysed by glutamine synthetase: RN08_2084, RN08_2466, RN08_2468, RN08_3155.
- D-Glycerate => 2-Phospho-D-glycerate. D-Glycerate + ATP <=> 2-Phospho-D-glycerate + ADP (R08572, EC 2.7.1.165). Catalysed by glycerate 2-kinase: RN08_2447.
- Acetate => Acetyl-CoA. ATP + Acetate + CoA <=> AMP + Diphosphate + Acetyl-CoA (R00235, EC 6.2.1.1). Catalysed by acetyl-CoA synthetase: RN08_4043.
- N-Formylderivatives => Formate. 10-Formyltetrahydrofolate + H2O <=> Formate + Tetrahydrofolate (R00944, EC 3.5.1.10). Catalysed by formyltetrahydrofolate deformylase: RN08_3267.

[Compounds on the reference map, across all species]
Oxygen; CO2; Ammonia; Pyruvate; Acetyl-CoA; L-Glutamate; 2-Oxoglutarate; Hydrogen peroxide; Acetate; Oxaloacetate; Glycine; Succinate; Glyoxylate; L-Aspartate; Formate; L-Glutamine; L-Serine; Succinyl-CoA; Propanoyl-CoA; Glycerone phosphate; Butanoyl-CoA; (S)-Malate; Citrate; Glycolate; Hydroxypyruvate; 3-Phospho-D-glycerate; Oxalate; D-Glycerate; Glycolaldehyde; Isocitrate; Oxalyl-CoA; Acetoacetyl-CoA; cis-Aconitate; meso-Tartaric acid; 2-Phospho-D-glycerate; (S)-Methylmalonyl-CoA; Formyl-CoA; Crotonoyl-CoA; Pentanoyl-CoA; (R,R)-Tartaric acid; Dihydroxyfumarate; 2-Phosphoglycolate; 4-Hydroxy-2-oxoglutarate; 2-Hydroxy-3-oxopropanoate; D-Ribulose 1,5-bisphosphate; (R)-Methylmalonyl-CoA; Ethylene glycol; Mesaconate; 3-Ethylmalate; 3-Oxalomalate; 3-Propylmalate; Formyl phosphate; 2-Hydroxy-3-oxoadipate; 2-Hydroxy-3-oxosuccinate; trans-2,3-Epoxysuccinate; (R)-3-Hydroxybutanoyl-CoA; L-threo-3-Methylaspartate; L-Malyl-CoA; Iminoaspartate; L-erythro-3-Methylmalyl-CoA; 2-Methylfumaryl-CoA; N-Formylderivatives; (2S)-Ethylmalonyl-CoA; (2S)-Methylsuccinyl-CoA; D-erythro-3-Hydroxyaspartate; (2R)-Ethylmalonyl-CoA; D-Ribulose 1-phosphate

[Modules complete in this genome]
- Glyoxylate cycle (M00012)
- Propanoyl-CoA metabolism, propanoyl-CoA => succinyl-CoA (M00741)
- Glycine cleavage system (M00621)

[Related pathways]
- Glycolysis / Gluconeogenesis; Citrate cycle (TCA cycle); Pentose phosphate pathway; Ascorbate and aldarate metabolism; Fatty acid degradation; Purine metabolism; Alanine, aspartate and glutamate metabolism; Glycine, serine and threonine metabolism; Cysteine and methionine metabolism; Pyruvate metabolism; Carbon fixation by Calvin cycle; Vitamin B6 metabolism; Nitrogen metabolism
